Fatty acid biosynthesis in Bacteroides timonensis AP1
Subsystem of 1203465.3 (emmamglass/ProbioticsAndWomensHealth), a genome-scale metabolic model of Bacteroides timonensis AP1. It holds 43 reactions and 31 genes.
The model file names no subsystems; reactions are grouped by the subsystem or pathway that their identifiers have in BiGG, VMH, KEGG or MetaCyc, so a group may be only a fragment of its pathway.
The model names genes by KEGG entries, such as dwd:DSCW_59070. These are probably homologs, not this organism's own genes.

- R-3-hydroxypalmitoyl-acyl-carrierprotein- + NADP + 2 H+ <=> 3-oxohexadecanoyl-acp + NADPH in the cytosol. (3R)-3-Hydroxypalmitoyl-[acyl-carrier-protein]:NADP+ oxidoreductase (EC 1.1.1.100, 2.3.1.85, 2.3.1.86), encoded by dwd:DSCW_59070 or ddr:Deide_05550 or aph:APH_0668 or bcel:BcellWH2_03507 or jeo:JMA_16480 or baco:OXB_3558 or parc:CI960_01305 or bcel:BcellWH2_03918.
- Myristoyl-ACP + Malonyl-acyl-carrierprotein- <=> CO2 + 3-oxohexadecanoyl-acp + ACP in the cytosol. 3-oxoacyl-[acyl-carrier-protein] synthase (EC 2.3.1.179, 2.3.1.180, 2.3.1.41), encoded by bcel:BcellWH2_05161 or bdh:GV66_06750 or bcel:BcellWH2_02477 or aok:A3BBH6_12050 or bcel:BcellWH2_03917 or bcel:BcellWH2_03909 or muh:HYN43_023280.
- Butyryl-ACP + Malonyl-acyl-carrierprotein- <=> ACP + CO2 + 3-Oxohexanoyl-[acp] in the cytosol. 3-oxo-hexanoyl-[acyl-carrier protein] synthase (EC 2.3.1.179, 2.3.1.180, 2.3.1.41), encoded by bcel:BcellWH2_05161 or bdh:GV66_06750 or bcel:BcellWH2_02477 or aok:A3BBH6_12050 or bcel:BcellWH2_03917 or bcel:BcellWH2_03909 or muh:HYN43_023280.
- D-3-Hydroxyhexanoyl-[acp] + NADP <=> 3-Oxohexanoyl-[acp] + NADPH in the cytosol. 3-Hydroxyhexanoyl-[Acyl-Carrier Protein] Reductase (EC 1.1.1.100, 2.3.1.85, 2.3.1.86), encoded by dwd:DSCW_59070 or ddr:Deide_05550 or aph:APH_0668 or bcel:BcellWH2_03507 or jeo:JMA_16480 or baco:OXB_3558 or parc:CI960_01305 or bcel:BcellWH2_03918.
- Octanoyl-ACP + Malonyl-acyl-carrierprotein- <=> CO2 + 3-oxodecanoyl-acp + ACP in the cytosol. 3-oxo-decanoyl-[acyl-carrier protein] synthase (EC 2.3.1.179, 2.3.1.180, 2.3.1.41), encoded by bcel:BcellWH2_05161 or bdh:GV66_06750 or bcel:BcellWH2_02477 or aok:A3BBH6_12050 or bcel:BcellWH2_03917 or bcel:BcellWH2_03909 or muh:HYN43_023280.
- (R)-3-Hydroxydecanoyl-[acyl-carrier protein] + NADP <=> 3-oxodecanoyl-acp + NADPH + H+ in the cytosol. (3R)-3-Hydroxydecanoyl-[acyl-carrier-protein]:NADP+ oxidoreductase (EC 1.1.1.100, 2.3.1.85, 2.3.1.86), encoded by dwd:DSCW_59070 or ddr:Deide_05550 or aph:APH_0668 or bcel:BcellWH2_03507 or jeo:JMA_16480 or baco:OXB_3558 or parc:CI960_01305 or bcel:BcellWH2_03918.
- Dodecanoyl-ACP + Malonyl-acyl-carrierprotein- <=> CO2 + 3-oxotetradecanoyl-acp + ACP in the cytosol. Beta-Ketoacyl-Acp Synthetase (EC 2.3.1.179, 2.3.1.180, 2.3.1.41), encoded by bcel:BcellWH2_05161 or bdh:GV66_06750 or bcel:BcellWH2_02477 or aok:A3BBH6_12050 or bcel:BcellWH2_03917 or bcel:BcellWH2_03909 or muh:HYN43_023280.
- HMA + NADP <=> 3-oxotetradecanoyl-acp + NADPH in the cytosol. 3-Oxo-Meristoyl-[Acyl-Carrier Protein] Reductase (EC 1.1.1.100, 2.3.1.85, 2.3.1.86), encoded by dwd:DSCW_59070 or ddr:Deide_05550 or aph:APH_0668 or bcel:BcellWH2_03507 or jeo:JMA_16480 or baco:OXB_3558 or parc:CI960_01305 or bcel:BcellWH2_03918.
- Hexanoyl-ACP + H+ + Malonyl-acyl-carrierprotein- <=> CO2 + 3-oxooctanoyl-acp + ACP in the cytosol. 3-oxo-octanoyl-[acyl-carrier protein] synthase (EC 2.3.1.179, 2.3.1.180, 2.3.1.41), encoded by bcel:BcellWH2_05161 or bdh:GV66_06750 or bcel:BcellWH2_02477 or aok:A3BBH6_12050 or bcel:BcellWH2_03917 or bcel:BcellWH2_03909 or muh:HYN43_023280.
- (R)-3-Hydroxyoctanoyl-[acyl-carrier protein] + NADP <=> 3-oxooctanoyl-acp + NADPH + H+ in the cytosol. (3R)-3-Hydroxyoctanoyl-[acyl-carrier-protein]:NADP+ oxidoreductase (EC 1.1.1.100, 2.3.1.85, 2.3.1.86), encoded by dwd:DSCW_59070 or ddr:Deide_05550 or aph:APH_0668 or bcel:BcellWH2_03507 or jeo:JMA_16480 or baco:OXB_3558 or parc:CI960_01305 or bcel:BcellWH2_03918.
- Acetyl-ACP + Malonyl-acyl-carrierprotein- <=> CO2 + Acetoacetyl-ACP + ACP in the cytosol. Acetoacetyl-[Acyl-Carrier Protein] Synthase (EC 2.3.1.179, 2.3.1.180, 2.3.1.41), encoded by bcel:BcellWH2_05161 or bdh:GV66_06750 or bcel:BcellWH2_02477 or aok:A3BBH6_12050 or bcel:BcellWH2_03917 or bcel:BcellWH2_03909 or muh:HYN43_023280.
- (R)-3-Hydroxybutanoyl-[acyl-carrier protein] + NADP <=> Acetoacetyl-ACP + NADPH in the cytosol. (3R)-3-Hydroxybutanoyl-[acyl-carrier protein]:NADP+ oxidoreductase (EC 1.1.1.100, 2.3.1.85, 2.3.1.86), encoded by dwd:DSCW_59070 or ddr:Deide_05550 or aph:APH_0668 or bcel:BcellWH2_03507 or jeo:JMA_16480 or baco:OXB_3558 or parc:CI960_01305 or bcel:BcellWH2_03918.
- Decanoyl-ACP + Malonyl-acyl-carrierprotein- <=> CO2 + 3-oxododecanoyl-acp + ACP in the cytosol. 3-oxo-dodecanoyl-[acyl-carrier protein] synthase (EC 2.3.1.179, 2.3.1.180, 2.3.1.41), encoded by bcel:BcellWH2_05161 or bdh:GV66_06750 or bcel:BcellWH2_02477 or aok:A3BBH6_12050 or bcel:BcellWH2_03917 or bcel:BcellWH2_03909 or muh:HYN43_023280.
- D-3-Hydroxydodecanoyl-[acp] + NADP <=> 3-oxododecanoyl-acp + NADPH in the cytosol. 3-Oxo-Dodecanoyl-[Acyl-Carrier Protein] Reductase (EC 1.1.1.100, 2.3.1.85, 2.3.1.86), encoded by dwd:DSCW_59070 or ddr:Deide_05550 or aph:APH_0668 or bcel:BcellWH2_03507 or jeo:JMA_16480 or baco:OXB_3558 or parc:CI960_01305 or bcel:BcellWH2_03918.
- hexadecanoyl-acp + H+ + Malonyl-acyl-carrierprotein- <=> 3-Oxostearoyl-[acp] + CO2 + ACP in the cytosol. 3-Oxoacyl-[Acyl-Carrier-Protein] Synthase Homolog (EC 2.3.1.-, 2.3.1.179, 2.3.1.41), encoded by bcel:BcellWH2_05161 or bdh:GV66_06750 or bcel:BcellWH2_02477 or aok:A3BBH6_12050 or bcel:BcellWH2_03917 or bcel:BcellWH2_03909 or muh:HYN43_023280.
- Malonyl-CoA + H+ + ACP <=> CoA + Malonyl-acyl-carrierprotein- in the cytosol. FabD (EC 2.3.1.39, 2.3.1.85, 2.3.1.86), encoded by bcel:BcellWH2_05489.
- H2O + Octanoyl-ACP <=> octanoate + H+ + ACP in the cytosol. Fatty-Acyl-Acp Hydrolase (N-C8:0) (EC 3.1.2.-, 3.1.2.14), encoded by bcel:BcellWH2_01548.
- H2O + Decanoyl-ACP <=> Decanoate + H+ + ACP in the cytosol. Fatty-Acyl-Acp Hydrolase (N-C10:0) (EC 3.1.2.-, 3.1.2.14), encoded by bcel:BcellWH2_01548.
- H2O + Dodecanoyl-ACP <=> ddca + H+ + ACP in the cytosol. 3.1.2.21-RXN (EC 3.1.2.14), encoded by bcel:BcellWH2_01548.
- Acetyl-CoA + ACP <=> CoA + Acetyl-ACP in the cytosol. acetyl-CoA:[acyl-carrier-protein] S-acetyltransferase (EC 2.3.1.179, 2.3.1.180, 2.3.1.38), no gene assigned.
- Palmitate + ATP + CoA => Palmitoyl-CoA + PPi + AMP + H+ in the cytosol. Acyl-Coenzyme A Ligase (EC 6.2.1.3), encoded by fva:FV113G1_24640 or parc:CI960_01310 or bcel:BcellWH2_00677 or bcel:BcellWH2_01619 or cdy:F3K33_18190 or bli:BL01325 or bcel:BcellWH2_05324 or bcel:BcellWH2_02318.
- (R)-3-Hydroxyoctanoyl-[acyl-carrier protein] <=> (2E)-Octenoyl-[acp] + H2O in the cytosol. Fatty-Acid Synthase (EC 2.3.1.85, 2.3.1.86, 4.2.1.58), encoded by bis:DXK01_010070 or mare:EJ994_11620 or bcel:BcellWH2_03904.
- NADPH + H+ + (2E)-Octenoyl-[acp] <=> NADP + Octanoyl-ACP in the cytosol. Enoyl-[Acyl-Carrier-Protein] Reductase (Nadph) (N-C8:0) (EC 1.3.1.10, 1.3.1.39, 2.3.1.85), encoded by bis:DXK01_009825.
- NAD + Octanoyl-ACP <=> NADH + H+ + (2E)-Octenoyl-[acp] in the cytosol. Trans Oct-2-Enoyl-[Acp] Reductase (EC 1.3.1.9, 2.3.1.86), encoded by bis:DXK01_009825 or bis:DXK01_014575.
- D-3-Hydroxyhexanoyl-[acp] <=> (2E)-Hexenoyl-[acp] + H2O in the cytosol. Fatty-Acid Synthase (EC 2.3.1.85, 2.3.1.86, 4.2.1.58), encoded by bis:DXK01_010070 or mare:EJ994_11620 or bcel:BcellWH2_03904.
- NADPH + H+ + (2E)-Hexenoyl-[acp] <=> NADP + Hexanoyl-ACP in the cytosol. Enoyl-[Acyl-Carrier-Protein] Reductase (Nadph) (N-C6:0) (EC 1.3.1.10, 1.3.1.39, 2.3.1.85), encoded by bis:DXK01_009825.
- NAD + Hexanoyl-ACP <=> NADH + H+ + (2E)-Hexenoyl-[acp] in the cytosol. Trans Hex-2-Enoyl-[Acp]-Reductase (EC 1.3.1.9, 2.3.1.86), encoded by bis:DXK01_009825 or bis:DXK01_014575.
- (R)-3-Hydroxydecanoyl-[acyl-carrier protein] <=> (2E)-Decenoyl-[acp] + H2O + H+ in the cytosol. Fatty-Acid Synthase (EC 2.3.1.85, 2.3.1.86, 4.2.1.58), encoded by bis:DXK01_010070 or mare:EJ994_11620 or bcel:BcellWH2_03904.
- NAD + Decanoyl-ACP <=> NADH + 2 H+ + (2E)-Decenoyl-[acp] in the cytosol. 2enoyl-acp reductase (c10:0) (EC 1.3.1.9, 2.3.1.86), encoded by bis:DXK01_009825 or bis:DXK01_014575.
- NADPH + 2 H+ + (2E)-Decenoyl-[acp] <=> NADP + Decanoyl-ACP in the cytosol. Enoyl-[Acyl-Carrier-Protein] Reductase (Nadph) (N-C10:0) (EC 1.3.1.10, 2.3.1.85), encoded by bis:DXK01_009825.
- (R)-3-Hydroxybutanoyl-[acyl-carrier protein] <=> But-2-enoyl-[acyl-carrier protein] + H2O in the cytosol. Crotonoyl-[Acyl-Carrier-Protein] Hydratase (EC 4.2.1.58), encoded by bis:DXK01_010070 or mare:EJ994_11620 or bcel:BcellWH2_03904.
- NAD + Butyryl-ACP <=> NADH + 2 H+ + But-2-enoyl-[acyl-carrier protein] in the cytosol. 2enoyl-acp reductase (c4:0) (EC 1.3.1.9, 2.3.1.86), encoded by bis:DXK01_009825 or bis:DXK01_014575.
- NADPH + 2 H+ + But-2-enoyl-[acyl-carrier protein] <=> NADP + Butyryl-ACP in the cytosol. Enoyl-[Acyl-Carrier-Protein] Reductase (Nadph) (N-C4:0) (EC 1.3.1.10), encoded by bis:DXK01_009825.
- D-3-Hydroxydodecanoyl-[acp] <=> (2E)-Dodecenoyl-[acp] + H2O in the cytosol. Fatty-Acid Synthase (EC 2.3.1.85, 2.3.1.86, 4.2.1.58), encoded by bis:DXK01_010070 or mare:EJ994_11620 or bcel:BcellWH2_03904.
- NAD + Dodecanoyl-ACP <=> NADH + 2 H+ + (2E)-Dodecenoyl-[acp] in the cytosol. Trans Dodec-2-Enoyl-[Acp] Reductase (EC 1.3.1.9, 2.3.1.86), encoded by bis:DXK01_009825 or bis:DXK01_014575.
- NADPH + 2 H+ + (2E)-Dodecenoyl-[acp] <=> NADP + Dodecanoyl-ACP in the cytosol. Enoyl-[Acyl-Carrier-Protein] Reductase (Nadph) (N-C12:0) (EC 1.3.1.10, 1.3.1.39, 2.3.1.85), encoded by bis:DXK01_009825.
- HMA <=> (2E)-Tetradecenoyl-[acp] + H2O in the cytosol. Fatty-Acid Synthase (EC 2.3.1.85, 2.3.1.86, 4.2.1.59), encoded by bis:DXK01_010070 or mare:EJ994_11620 or bcel:BcellWH2_03904.
- NAD + Myristoyl-ACP <=> NADH + 2 H+ + (2E)-Tetradecenoyl-[acp] in the cytosol. C-acyltransferase(decarboxylating, oxoacyl- and enoyl-reducing) (EC 1.3.1.9, 2.3.1.86), encoded by bis:DXK01_009825 or bis:DXK01_014575.
- NADP + Myristoyl-ACP <=> NADPH + 2 H+ + (2E)-Tetradecenoyl-[acp] in the cytosol. C-acyltransferase(decarboxylating, oxoacyl- and enoyl-reducing and (EC 1.3.1.10, 2.3.1.85), encoded by bis:DXK01_009825.
- 2 H+ + R-3-hydroxypalmitoyl-acyl-carrierprotein- <=> (2E)-Hexadecenoyl-[acp] + H2O in the cytosol. Fatty-Acid Synthase (EC 2.3.1.85, 2.3.1.86, 4.2.1.61), encoded by bis:DXK01_010070 or mare:EJ994_11620 or bcel:BcellWH2_03904.
- NADPH + H+ + (2E)-Hexadecenoyl-[acp] <=> NADP + hexadecanoyl-acp in the cytosol. Hexadecanoyl-[Acyl-Carrier Protein:Malonyl-Coa (EC 1.3.1.10, 2.3.1.85), encoded by bis:DXK01_009825.
- NAD + hexadecanoyl-acp <=> NADH + H+ + (2E)-Hexadecenoyl-[acp] in the cytosol. 2enoyl-acp reductase (c16:0) (EC 1.3.1.9, 2.3.1.86), encoded by bis:DXK01_009825 or bis:DXK01_014575.
- ATP + Acetyl-CoA + H2CO3 => ADP + Phosphate + H+ + Malonyl-CoA in the cytosol. ACCOACr (EC 6.4.1.2), encoded by bcel:BcellWH2_04946.